One subsystem of bin_48 (hariszaf/microbetag), a genome-scale metabolic model of an organism or community that the file does not name: 68 reactions and 2 genes.
The model file names no subsystems; reactions are grouped by the subsystem or pathway that their identifiers have in BiGG, VMH, KEGG or MetaCyc, so a group may be only a fragment of its pathway.

1. CO2 transport via diffusion (extracellular to periplasm)
   CO2 [extracellular space] <-> CO2 [periplasm]
   Genes: none (spontaneous)
   MetaNetX MNXR96810

2. Decanoate transport via diffusion (extracellular to periplasm)
   Decanoate (n-C10:0) [extracellular space] <-> Decanoate (n-C10:0) [periplasm]
   Genes: bin_48_peg_2285
   MetaNetX MNXR97181

3. H2O transport via diffusion (extracellular to periplasm)
   H2O [extracellular space] <-> H2O [periplasm]
   Genes: bin_48_peg_1914 (can also be spontaneous)
   Rhea 29667, 29668; MetaNetX MNXR98641

4. Hexanoate transport via diffusion (extracellular to periplasm)
   Hexanoate (n-C6:0) [extracellular space] <-> Hexanoate (n-C6:0) [periplasm]
   Genes: bin_48_peg_2285
   MetaNetX MNXR100750

5. Ammonia transport via diffusion (extracellular to periplasm)
   Ammonium [extracellular space] <-> Ammonium [periplasm]
   Genes: none (spontaneous)
   Rhea 28747, 28748; MetaNetX MNXR101950

6. Oxygen transport via diffusion (extracellular to periplasm)
   O2 [extracellular space] <-> O2 [periplasm]
   Genes: none (spontaneous)
   MetaNetX MNXR102090

7. Octanoate transport via diffusion (extracellular to periplasm)
   Octanoate (n-C8:0) [extracellular space] <-> Octanoate (n-C8:0) [periplasm]
   Genes: bin_48_peg_2285
   Rhea 29759, 29760; MetaNetX MNXR99126

Boundary reactions, extracellular space, both ways: 2',3'-Cyclic AMP; 2',3'-Cyclic CMP; 2',3'-Cyclic GMP; 2',3'-Cyclic UMP; L-alanine-D-glutamate-meso-2,6-diaminoheptanedioate; Acetoacetate; N-Acetyl-D-glucosamine; D-Alanyl-D-alanine; N-Acetyl-D-glucosamine(anhydrous)N-Acetylmuramic acid; L-Arabinose; Beta-Alanine; Butyrate (n-C4:0); Cadmium; N,N'-diacetylchitobiose; Cellobiose; Chloramphenicol; L-Carnitine; Hydrogen cyanide; Deoxyguanosine; Deoxyinosine; Doxorubicin; D-Serine; D-Fructose; L-Fucose; Fusidic acid; Sn-Glycero-3-phosphoethanolamine; D-Gluconate; D-Glucuronate; L-Glutamine; L-Glutamate; Glycine betaine; Glycerol 2-phosphate; Glycerol 3-phosphate; Glycine; Hydrogen sulfide; Indole; L-alanine-D-glutamate; L-alanine-L-glutamate; L-Lysine; D-Mannose; D-Methionine; Magnesium; Molybdate; Nitrous oxide; Nitrate; Nitric oxide; Phenylacetaldehyde; L-Prolinylglycine; L-Proline; Quinate; Selenate; Selenite; Sulfate; Sucrose; Thiocyanate; Tetrathionate; Thymidine; L-Threonine; Trehalose; Tetracycline; Xanthosine.

Subsystem: Transport, Outer Membrane Porin